Purine metabolism in an organism or community that the file does not name
Subsystem of Lactobacillus_SEED_model (SizheQiu/MetaStLbCom), a genome-scale metabolic model of an organism or community that the file does not name. It holds 47 reactions and 36 genes.
The model file names no subsystems; reactions are grouped by the subsystem or pathway that their identifiers have in BiGG, VMH, KEGG or MetaCyc, so a group may be only a fragment of its pathway.

1. guanosine 3 5 bisdiphosphate 3 diphosphohydrolase (rxn00242_c0), EC 3.1.7.2
   H2O + Guanosine 3',5'-bis(diphosphate) → PPi + GDP  (cytosol_0)
   Genes: s1_NODE_6_length_102913_cov_9.382619_27

2. ATP:AMP phosphotransferase (rxn00097_c0), EC 2.7.4.3
   ATP + AMP + H+ ⇌ 2 ADP  (cytosol_0)
   Genes: s1_NODE_1_length_413400_cov_11.140718_352

3. 2 Deoxyguanosine 5 triphosphate oxydized thioredoxin 2 oxidoreductase (rxn05234_c0), EC 1.17.4.2
   GTP + trdrd → H2O + dGTP + trdox  (cytosol_0)
   Genes: s1_NODE_2_length_151384_cov_13.408719_57

4. 5 phosphoribosylamine diphosphate phospho alpha D ribosyltransferase glutamate amidating (rxn00790_c0), EC 2.4.2.14
   H2O + L-Glutamine + PRPP → PPi + L-Glutamate + H+ + 5-Phosphoribosylamine  (cytosol_0)
   Genes: s1_NODE_4_length_120958_cov_10.591276_16

5. 5-Phospho-D-ribosylamine:glycine ligase (ADP-forming) (rxn02895_c0), EC 6.3.4.13
   ATP + Glycine + 5-Phosphoribosylamine → ADP + Phosphate + H+ + GAR  (cytosol_0)
   Genes: s1_NODE_4_length_120958_cov_10.591276_20

6. 10 Formyltetrahydrofolate 5 phosphoribosylglycinamide formyltransferase (rxn03004_c0), EC 2.1.2.2
   10-Formyltetrahydrofolate + GAR ⇌ H+ + Tetrahydrofolate + N-Formyl-GAR  (cytosol_0)
   Genes: s1_NODE_4_length_120958_cov_10.591276_18 or s1_NODE_4_length_120958_cov_10.591276_18

7. 10 Formyltetrahydrofolate 5 phosphoribosyl 5 amino 4 imidazolecarboxamide formyltransferase (rxn03137_c0), EC 2.1.2.3
   10-Formyltetrahydrofolate + AICAR ⇌ Tetrahydrofolate + FAICAR  (cytosol_0)
   Genes: s1_NODE_4_length_120958_cov_10.591276_19 and s1_NODE_4_length_120958_cov_10.591276_19

8. IMP 1,2-hydrolase (decyclizing) (rxn00832_c0), EC 2.1.2.3, 3.5.4.10
   H2O + IMP ⇌ FAICAR  (cytosol_0)
   Genes: s1_NODE_4_length_120958_cov_10.591276_19 and s1_NODE_4_length_120958_cov_10.591276_19

9. 5 Phosphoribosylformylglycinamide L glutamine amido ligase ADP forming (rxn03084_c0), EC 6.3.5.3
   H2O + ATP + L-Glutamine + N-Formyl-GAR → ADP + Phosphate + L-Glutamate + H+ + 5'-Phosphoribosylformylglycinamidine  (cytosol_0)
   Genes: s1_NODE_4_length_120958_cov_10.591276_15 and s1_NODE_4_length_120958_cov_10.591276_14 and s1_NODE_4_length_120958_cov_10.591276_13

10. 2 Formamido N1 5 phosphoribosylacetamidine cyclo ligase ADP forming (rxn02937_c0), EC 6.3.3.1
   ATP + 5'-Phosphoribosylformylglycinamidine ⇌ ADP + Phosphate + H+ + AIR  (cytosol_0)
   Genes: s1_NODE_4_length_120958_cov_10.591276_17 or s1_NODE_4_length_120958_cov_10.591276_17

11. Adenosine 5'-monophosphate phosphohydrolase (rxn00132_c0), EC 3.1.3.5
   H2O + AMP → Phosphate + Adenosine  (cytosol_0)
   Genes: s1_NODE_4_length_120958_cov_10.591276_81

12. Adenosine ribohydrolase (rxn00927_c0), EC 3.2.2.1, 3.2.2.7, 3.2.2.8
   H2O + Adenosine ⇌ D-Ribose + Adenine  (cytosol_0)
   Genes: s1_NODE_6_length_102913_cov_9.382619_91 or s1_NODE_5_length_105080_cov_11.916031_84

13. Xanthosine ribohydrolase (rxn01545_c0), EC 3.2.2.1, 3.2.2.8
   H2O + Xanthosine ⇌ D-Ribose + XAN  (cytosol_0)
   Genes: s1_NODE_6_length_102913_cov_9.382619_91

14. Inosine ribohydrolase (rxn01299_c0), EC 3.2.2.1, 3.2.2.2, 3.2.2.8
   H2O + Inosine ⇌ D-Ribose + HYXN  (cytosol_0)
   Genes: s1_NODE_6_length_102913_cov_9.382619_91

15. Guanosine ribohydrolase (rxn01226_c0), EC 3.2.2.1, 3.2.2.8
   H2O + Guanosine ⇌ D-Ribose + Guanine  (cytosol_0)
   Genes: s1_NODE_6_length_102913_cov_9.382619_91

16. GMP diphosphate 5 phospho alpha D ribosyltransferase (rxn00915_c0), EC 2.4.2.22, 2.4.2.7, 2.4.2.8
   PRPP + Guanine → PPi + H+ + GMP  (cytosol_0)
   Genes: s1_NODE_1_length_413400_cov_11.140718_246

17. inosine 5 phosphate NADP plus oxidoreductase aminating (rxn00837_c0), EC 1.6.6.8, 1.7.1.7
   NADPH + 2 H+ + GMP → NADP + NH3 + IMP  (cytosol_0)
   Genes: s1_NODE_2_length_151384_cov_13.408719_118

18. IMP:L-aspartate ligase (GDP-forming) (rxn00838_c0), EC 6.3.4.4
   GTP + L-Aspartate + IMP → Phosphate + GDP + 2 H+ + Adenylosuccinate  (cytosol_0)
   Genes: s1_NODE_2_length_151384_cov_13.408719_117

19. N6 1 2 dicarboxyethylAMP AMP lyase fumarate forming (rxn00800_c0), EC 4.3.2.2
   Adenylosuccinate ⇌ AMP + Fumarate  (cytosol_0)
   Genes: s1_NODE_4_length_120958_cov_10.591276_11 or s1_NODE_4_length_120958_cov_10.591276_11

20. 1 5 Phosphoribosyl 5 amino 4 N succinocarboxamide imidazole AMP lyase (rxn03136_c0), EC 4.3.2.2
   SAICAR ⇌ H+ + Fumarate + AICAR  (cytosol_0)
   Genes: s1_NODE_4_length_120958_cov_10.591276_11 or s1_NODE_4_length_120958_cov_10.591276_11

21. Inosine 5'-monophosphate phosphohydrolase (rxn00831_c0), EC 3.1.3.5, 3.1.3.99
   H2O + IMP → Phosphate + Inosine  (cytosol_0)
   Genes: s1_NODE_4_length_120958_cov_10.591276_81

22. IMP:NAD+ oxidoreductase (rxn00834_c0), EC 1.1.1.205
   H2O + NAD + IMP ⇌ NADH + H+ + XMP  (cytosol_0)
   Genes: s1_NODE_2_length_151384_cov_13.408719_123

23. Xanthosine 5'-phosphate phosphohydrolase (rxn01961_c0), EC 3.1.3.5
   H2O + XMP → Phosphate + Xanthosine  (cytosol_0)
   Genes: s1_NODE_4_length_120958_cov_10.591276_81

24. Guanosine 5'-monophosphate phosphohydrolase (rxn00913_c0), EC 3.1.3.5
   H2O + GMP → Phosphate + Guanosine  (cytosol_0)
   Genes: s1_NODE_4_length_120958_cov_10.591276_81

25. ATP GMP phosphotransferase (rxn00239_c0), EC 2.7.4.8
   ATP + H+ + GMP ⇌ ADP + GDP  (cytosol_0)
   Genes: s1_NODE_4_length_120958_cov_10.591276_39 or s1_NODE_4_length_120958_cov_10.591276_39

26. Guanine aminohydrolase (rxn01225_c0), EC 3.5.4.3
   H2O + H+ + Guanine → NH3 + XAN  (cytosol_0)
   Genes: s1_NODE_35_length_1910_cov_8.919804_2

27. XMP:pyrophosphate phosphoribosyltransferase (rxn01544_c0), EC 2.4.2.22, 2.4.2.8
   PRPP + XAN → PPi + H+ + XMP  (cytosol_0)
   Genes: s1_NODE_1_length_413400_cov_11.140718_246 or s1_NODE_2_length_151384_cov_13.408719_122

28. IMP diphosphate phospho D ribosyltransferase (rxn00836_c0), EC 2.4.2.8
   PRPP + HYXN → PPi + H+ + IMP  (cytosol_0)
   Genes: s1_NODE_1_length_413400_cov_11.140718_246

29. AMP diphosphate phospho D ribosyltransferase (rxn00139_c0), EC 2.4.2.7, 2.4.2.8
   PRPP + Adenine → PPi + AMP + H+  (cytosol_0)
   Genes: s1_NODE_8_length_62142_cov_9.825473_12

30. ATP:adenosine 5'-phosphotransferase (rxn00134_c0), EC 2.7.1.20, 2.7.1.74
   ATP + Adenosine ⇌ ADP + AMP + H+  (cytosol_0)
   Genes: s1_NODE_17_length_27893_cov_10.053962_6

31. Adenosine aminohydrolase (rxn01137_c0), EC 3.5.4.4
   H2O + H+ + Adenosine → NH3 + Inosine  (cytosol_0)
   Genes: s1_NODE_35_length_1910_cov_8.919804_2

32. 1 5 Phosphoribosyl 5 amino 4 carboxyimidazole L aspartate ligase ADP forming (rxn03147_c0), EC 6.3.2.6
   ATP + L-Aspartate + 5'-Phosphoribosyl-4-carboxy-5-aminoimidazole → ADP + Phosphate + H+ + SAICAR  (cytosol_0)
   Genes: s1_NODE_4_length_120958_cov_10.591276_12 or s1_NODE_4_length_120958_cov_10.591276_17

33. ADPribose ribophosphohydrolase (rxn00775_c0), EC 3.6.1.-, 3.6.1.13, 3.6.1.21
   H2O + ADPribose → AMP + 2 H+ + ribose-5-phosphate  (cytosol_0)
   Genes: s1_NODE_5_length_105080_cov_11.916031_93 or s1_NODE_1_length_413400_cov_11.140718_47

34. ATP GTP 3 diphosphotransferase (rxn00303_c0), EC 2.7.6.5
   ATP + GTP ⇌ AMP + 2 H+ + Guanosine 5'-triphosphate,3'-diphosphate  (cytosol_0)
   Genes: s1_NODE_6_length_102913_cov_9.382619_27 or (s1_NODE_1_length_413400_cov_11.140718_207 or s1_NODE_6_length_102913_cov_9.382619_36)

35. ATP diphosphate lyase cyclizing 3 5 cyclic AMP forming (rxn00065_c0), EC 4.6.1.1
   ATP → PPi + H+ + cAMP  (cytosol_0)
   Genes: s1_NODE_1_length_413400_cov_11.140718_208 or s1_NODE_1_length_413400_cov_11.140718_208

36. 2',3'-Cyclic AMP 3'-nucleotidohydrolase (rxn02521_c0), EC 3.1.4.16
   H2O + 2',3'-Cyclic AMP → H+ + 3'-AMP  (cytosol_0)
   Genes: s1_NODE_6_length_102913_cov_9.382619_84

37. 2',3'-Cyclic GMP 3'-nucleotidohydrolase (rxn03483_c0), EC 3.1.4.16
   H2O + 2',3'-Cyclic GMP → H+ + Gp  (cytosol_0)
   Genes: s1_NODE_6_length_102913_cov_9.382619_84

38. 5-Hydroxyisourate amidohydrolase (rxn04453_c0), EC 3.5.2.17
   H2O + 5-Hydroxyisourate → H+ + 5-Hydroxy-2-oxo-4-ureido-2,5-dihydro-1H-imidazole-5-carboxylate  (cytosol_0)
   Genes: s1_NODE_11_length_40070_cov_8.912010_6 or s1_NODE_11_length_40070_cov_8.912010_5 or s1_NODE_10_length_43302_cov_10.427368_39

39. rxn04457 (rxn04457_c0)
   5-Hydroxy-2-oxo-4-ureido-2,5-dihydro-1H-imidazole-5-carboxylate → CO2 + (R)-Allantoin  (cytosol_0)
   Genes: unknown gene

40. 2 Deoxyadenosine 5 triphosphate oxydized thioredoxin 2 oxidoreductase (rxn05232_c0), EC 1.17.4.2
   ATP + trdrd → H2O + dATP + trdox  (cytosol_0)
   Genes: s1_NODE_2_length_151384_cov_13.408719_57

41. 2'-Deoxyguanosine 5'-monophosphate phosphohydrolase (rxn01445_c0), EC 3.1.3.5
   H2O + dGMP → Phosphate + Deoxyguanosine  (cytosol_0)
   Genes: s1_NODE_4_length_120958_cov_10.591276_81

42. ATP:deoxyguanosine 5'-phosphotransferase (rxn01444_c0), EC 2.7.1.113
   ATP + Deoxyguanosine ⇌ ADP + H+ + dGMP  (cytosol_0)
   Genes: ((s1_NODE_3_length_139800_cov_14.730774_16 or s1_NODE_3_length_139800_cov_14.730774_17) and (s1_NODE_3_length_139800_cov_14.730774_16 or s1_NODE_3_length_139800_cov_14.730774_17)) or (s1_NODE_3_length_139800_cov_14.730774_17 or s1_NODE_3_length_139800_cov_14.730774_16)

43. ATP:(d)GMP phosphotransferase (rxn01509_c0), EC 2.7.4.12, 2.7.4.8
   ATP + H+ + dGMP ⇌ ADP + dGDP  (cytosol_0)
   Genes: s1_NODE_4_length_120958_cov_10.591276_39 or s1_NODE_4_length_120958_cov_10.591276_39

44. ATP:deoxyadenosine 5'-phosphotransferase (rxn01508_c0), EC 2.7.1.76
   ATP + Deoxyadenosine ⇌ ADP + H+ + dAMP  (cytosol_0)
   Genes: (s1_NODE_3_length_139800_cov_14.730774_17 or s1_NODE_3_length_139800_cov_14.730774_16) and (s1_NODE_3_length_139800_cov_14.730774_16 or s1_NODE_3_length_139800_cov_14.730774_17)

45. ATP dAMP phosphotransferase (rxn01127_c0), EC 2.7.4.11, 2.7.4.3
   ATP + H+ + dAMP ⇌ ADP + dADP  (cytosol_0)
   Genes: s1_NODE_1_length_413400_cov_11.140718_352

46. 2'-Deoxyadenosine 5'-monophosphate phosphohydrolase (rxn01507_c0), EC 3.1.3.5
   H2O + dAMP → Phosphate + Deoxyadenosine  (cytosol_0)
   Genes: s1_NODE_4_length_120958_cov_10.591276_81

47. Deoxyadenosine aminohydrolase (rxn01858_c0), EC 3.5.4.4
   H2O + H+ + Deoxyadenosine → NH3 + Deoxyinosine  (cytosol_0)
   Genes: s1_NODE_35_length_1910_cov_8.919804_2